model (SysBioChalmers/EnzymeConstrained_humanModels): Omega-6 fatty acid metabolism
Organism: Homo sapiens
37 reactions and 33 genes.

1. Linoleoyl Coenzyme A, Ferrocytochrome B5:Oxygen Oxidoreductase (6, 7 Cis-Dehydrogenating) (HMR_2368), EC 1.14.19.3
   H+ + linoleoyl-CoA + NADPH + O2 -> gamma-linolenoyl-CoA + 2 H2O + NADP+  (cytosol)
   Genes: FADS2 or FADS1 or FADS3

2. HMR_2371, EC 2.3.1.199
   gamma-linolenoyl-CoA + H+ + malonyl-CoA -> 3-oxo-dihomo-gamma-linolenoyl-CoA + CO2 + CoA  (cytosol)
   Genes: ELOVL5 or ELOVL1 or ELOVL7 or ELOVL6 or ELOVL2
   Evidence: PMID 10970790

3. HMR 2374 (HMR_2374)
   3-oxo-dihomo-gamma-linolenoyl-CoA + H+ + NADPH -> 3(S)-hydroxy-dihomo-gamma-linolenoyl-CoA + NADP+  (cytosol)

4. HMR 2376 (HMR_2376)
   3(S)-hydroxy-dihomo-gamma-linolenoyl-CoA -> H2O + trans-2-cis,cis,cis-8,11,14-eicosatetraenoyl-CoA  (cytosol)

5. HMR_2378, EC 1.3.1.93
   H+ + NADPH + trans-2-cis,cis,cis-8,11,14-eicosatetraenoyl-CoA -> dihomo-gamma-linolenoyl-CoA + NADP+  (cytosol)
   Genes: TECR
   Evidence: PMID 10970790

6. HMR 2380 (HMR_2380), EC 1.14.19.-
   dihomo-gamma-linolenoyl-CoA + H+ + NADPH + O2 -> arachidonyl-CoA + 2 H2O + NADP+  (cytosol)
   Genes: FADS2 or FADS1 or FADS3

7. HMR_2383, EC 2.3.1.199
   arachidonyl-CoA + H+ + malonyl-CoA -> 3-oxo-docosa-7,10,13,16-all-cis-tetraenoyl-CoA + CO2 + CoA  (cytosol)
   Genes: ELOVL5 or ELOVL1 or ELOVL7 or ELOVL6 or ELOVL2
   Evidence: PMID 10970790

8. HMR_2387, EC 1.1.1.330
   3-oxo-docosa-7,10,13,16-all-cis-tetraenoyl-CoA + H+ + NADPH -> 3(S)-hydroxy-docosa-7,10,13,16-all-cis-tetraenoyl-CoA + NADP+  (cytosol)
   Genes: HSD17B12
   Evidence: PMID 10970790

9. HMR_2389, EC 4.2.1.134
   3(S)-hydroxy-docosa-7,10,13,16-all-cis-tetraenoyl-CoA -> (2E,7Z,10Z,13Z,16Z)-docosapentaenoyl-CoA + H2O  (cytosol)
   Genes: HACD3 or HIGD2A or HACD1 or HACD2
   Evidence: PMID 10970790

10. HMR_2415, EC 2.3.1.199
   dihomo-gamma-linolenoyl-CoA + H+ + malonyl-CoA -> 3-oxo-docosa-cis,cis,cis-10,13,16-trienoyl-CoA + CO2 + CoA  (cytosol)
   Genes: ELOVL5 or ELOVL1 or ELOVL7 or ELOVL6 or ELOVL2
   Evidence: PMID 10970790

11. HMR_2417, EC 1.1.1.330
   3-oxo-docosa-cis,cis,cis-10,13,16-trienoyl-CoA + H+ + NADPH -> 3(S)-hydroxy-10,13,16-all-cis-docosatrienoyl-CoA + NADP+  (cytosol)
   Genes: HSD17B12
   Evidence: PMID 10970790

12. HMR_2419, EC 4.2.1.134
   3(S)-hydroxy-10,13,16-all-cis-docosatrienoyl-CoA -> H2O + trans,cis,cis,cis-2,10,13,16-docosatetraenoyl-CoA  (cytosol)
   Genes: HACD3 or HIGD2A or HACD1 or HACD2
   Evidence: PMID 10970790

13. HMR_2421, EC 1.3.1.93
   H+ + NADPH + trans,cis,cis,cis-2,10,13,16-docosatetraenoyl-CoA -> 10,13,16-docosatrienoyl-CoA + NADP+  (cytosol)
   Genes: TECR
   Evidence: PMID 10970790

14. HMR 2393 (HMR_2393)
   (7Z,10Z,13Z,16Z)-docosatetraenoyl-CoA + H+ + NADPH + O2 -> (4Z,7Z,10Z,13Z,16Z)-docosapentaenoyl-CoA + 2 H2O + NADP+  (cytosol)

15. Very-Long-Chain 3-Oxoacyl Coenzyme A Synthase (HMR_2395), EC 2.3.1.199
   (7Z,10Z,13Z,16Z)-docosatetraenoyl-CoA + H+ + malonyl-CoA -> 3-oxo-tetracosa-9,12,15,18-all-cis-tetraenoyl-CoA + CO2 + CoA  (cytosol)
   Genes: ELOVL5 or ELOVL1 or ELOVL7 or ELOVL6 or ELOVL2

16. HMR_2397, EC 1.1.1.330
   3-oxo-tetracosa-9,12,15,18-all-cis-tetraenoyl-CoA + H+ + NADPH -> 3(S)-hydroxy-tetracosa-12,15,18,21-all-cis-tetraenoyl-CoA + NADP+  (cytosol)
   Genes: HSD17B12
   Evidence: PMID 10970790

17. HMR_2399, EC 4.2.1.134
   3(S)-hydroxy-tetracosa-12,15,18,21-all-cis-tetraenoyl-CoA -> 2-trans-9,12,15,18-all-cis-tetracosapentaenoyl-CoA + H2O  (cytosol)
   Genes: HACD3 or HIGD2A or HACD1 or HACD2
   Evidence: PMID 10970790

18. HMR_2401, EC 1.3.1.93
   2-trans-9,12,15,18-all-cis-tetracosapentaenoyl-CoA + H+ + NADPH -> (9Z,12Z,15Z,18Z)-tetracosatetraenoyl-CoA + NADP+  (cytosol)
   Genes: TECR
   Evidence: PMID 10970790

19. HMR_2408, EC 1.3.3.6
   (6Z,9Z,12Z,15Z,18Z)-tetracosapentaenoyl-CoA + O2 -> H2O2 + trans-2-all-cis-6,9,12,15,18-tetracosahexaenoyl-CoA  (peroxisome)
   Genes: ACOX3 or ACOX1
   Evidence: PMID 11734209

20. HMR_2409, EC 4.2.1.17
   H2O + trans-2-all-cis-6,9,12,15,18-tetracosahexaenoyl-CoA -> 3(S)-hydroxy-tetracosa-6,9,12,15,18-all-cis-pentaenoyl-CoA  (peroxisome)
   Genes: HADHA and EHHADH and ECI1 and ECI2
   Evidence: PMID 11734209

21. HMR_2410, EC 1.1.1.35, 1.1.1.211
   3(S)-hydroxy-tetracosa-6,9,12,15,18-all-cis-pentaenoyl-CoA + NAD+ -> 3-oxo-all-cis-6,9,12,15,18-tetracosapentaenoyl-CoA + H+ + NADH  (peroxisome)
   Genes: ACAA1 and EHHADH and HSD17B4
   Evidence: PMID 11734209

22. HMR_2411, EC 2.3.1.16
   3-oxo-all-cis-6,9,12,15,18-tetracosapentaenoyl-CoA + CoA -> (4Z,7Z,10Z,13Z,16Z)-docosapentaenoyl-CoA + acetyl-CoA  (peroxisome)
   Genes: ACAA1 and MYO5B
   Evidence: PMID 11734209

23. HMR_2423, EC 2.3.1.199
   H+ + linoleoyl-CoA + malonyl-CoA -> 3-oxoeicosa-cis,cis-11,14-dienoyl-CoA + CO2 + CoA  (cytosol)
   Genes: ELOVL5 or ELOVL1 or ELOVL7 or ELOVL6 or ELOVL2
   Evidence: PMID 10970790

24. HMR_2426, EC 1.1.1.330
   3-oxoeicosa-cis,cis-11,14-dienoyl-CoA + H+ + NADPH -> (3S)-hydroxy-eicosa-cis,cis-11,14-dienoyl-CoA + NADP+  (cytosol)
   Genes: HSD17B12
   Evidence: PMID 10970790

25. HMR_2428, EC 4.2.1.134
   (3S)-hydroxy-eicosa-cis,cis-11,14-dienoyl-CoA -> H2O + trans,cis,cis-2,11,14-eicosatrienoyl-CoA  (cytosol)
   Genes: HACD3 or HIGD2A or HACD1 or HACD2
   Evidence: PMID 10970790

26. HMR_2430, EC 1.3.1.93
   H+ + NADPH + trans,cis,cis-2,11,14-eicosatrienoyl-CoA -> (11Z,14Z)-eicosadienoyl-CoA + NADP+  (cytosol)
   Genes: TECR
   Evidence: PMID 10970790

27. Very-Long-Chain 3-Oxoacyl Coenzyme A Synthase (HMR_2433), EC 2.3.1.199
   (11Z,14Z)-eicosadienoyl-CoA + H+ + malonyl-CoA -> 3-oxodocasa-cis,cis-13,16-dienoyl-CoA + CO2 + CoA  (cytosol)
   Genes: ELOVL5 or ELOVL1 or ELOVL7 or ELOVL6 or ELOVL2
   Evidence: PMID 10970790

28. Very-Long-Chain 3-Oxoacyl Coenzyme A Reductase (HMR_2434), EC 1.1.1.330
   3-oxodocasa-cis,cis-13,16-dienoyl-CoA + H+ + NADPH -> (3S)-hydroxy-docasa-cis,cis-13,16-dienoyl-CoA + NADP+  (cytosol)
   Genes: HSD17B12
   Evidence: PMID 10970790

29. Very-Long-Chain (3R)-3-Hydroxyacyl Coenzyme A Dehydratase (HMR_2435), EC 4.2.1.134
   (3S)-hydroxy-docasa-cis,cis-13,16-dienoyl-CoA -> H2O + trans,cis,cis-2,13,16-docasatrienoyl-CoA  (cytosol)
   Genes: HACD3 or HIGD2A or HACD1 or HACD2
   Evidence: PMID 10970790

30. Very-Long-Chain Enoyl Coenzyme A Reductase (HMR_2436), EC 1.3.1.93
   H+ + NADPH + trans,cis,cis-2,13,16-docasatrienoyl-CoA -> (13Z,16Z)-docosadienoyl-CoA + NADP+  (cytosol)
   Genes: TECR
   Evidence: PMID 10970790

31. Medium-Chain Acyl Coenzyme A Dehydrogenase (HMR_3452), EC 1.3.8.7, 1.3.8.8, 1.3.8.9, 1.3.99.-
   FAD + gamma-linolenoyl-CoA -> (2E,6Z,9Z,12Z)-octadecatetraenoyl-CoA + FADH2  (mitochondria)
   Genes: ACADVL or ACADM or ACAD9
   Evidence: PMID 10407780, 7775433

32. Enoyl Coenzyme A Hydratase (HMR_3453), EC 4.2.1.17
   (2E,6Z,9Z,12Z)-octadecatetraenoyl-CoA + H2O -> 3(S)-hydroxy-(6Z,9Z,12Z)-octadecatrienoyl-CoA  (mitochondria)
   Genes: HADHA and EHHADH and ECHS1
   Evidence: PMID 10407780, 7775433

33. 3-Hydroxyacyl Coenzyme A Dehydrogenase (HMR_3454), EC 1.1.1.35, 1.1.1.211
   3(S)-hydroxy-(6Z,9Z,12Z)-octadecatrienoyl-CoA + NAD+ <-> 3-oxo-(6Z,9Z,12Z)-octadecatrienoyl-CoA + H+ + NADH  (mitochondria)
   Genes: HSD17B10 and HADHA and HADH
   Evidence: PMID 10407780, 7775433

34. Acetyl Coenzyme A C-Acyltransferase (HMR_3455), EC 2.3.1.16, 1.1.1.211
   (4Z,7Z,10Z)-hexadecatrienoyl-CoA + acetyl-CoA <-> 3-oxo-(6Z,9Z,12Z)-octadecatrienoyl-CoA + CoA  (mitochondria)
   Genes: HADHA and HADHB and ACAA2
   Evidence: PMID 10407780, 7775433

35. Medium-Chain Acyl Coenzyme A Dehydrogenase (HMR_3456), EC 1.3.8.7, 1.3.8.8, 1.3.8.9, 1.3.99.-
   (4Z,7Z,10Z)-hexadecatrienoyl-CoA + O2 -> (2E,4Z,7Z,10Z)-hexadecatetraenoyl-CoA + H2O2  (mitochondria)
   Genes: ACADVL or ACADM or ACAD9
   Evidence: PMID 10407780, 7775433

36. 2, 4-Dienoyl Coenzyme A Reductase (NADPH) (HMR_3457), EC 1.3.1.34
   (2E,4Z,7Z,10Z)-hexadecatetraenoyl-CoA + H+ + NADPH <-> (3Z,7Z,10Z)-hexadecatrienoyl-CoA + NADP+  (mitochondria)
   Genes: DECR1 or DECR2
   Evidence: PMID 10407780, 7775433

37. HMR_3458, EC 5.3.3.8
   (3Z,7Z,10Z)-hexadecatrienoyl-CoA -> trans,cis,cis-2,7,10-hexadecatrienoyl-CoA  (mitochondria)
   Genes: ECI1 or ECI2
   Evidence: PMID 10407780, 7775433

Genes: FADS2, FADS1, FADS3, ELOVL5, ELOVL1, ELOVL7, ELOVL6, ELOVL2, TECR, HSD17B12, HACD3, HIGD2A, HACD1, HACD2, ACOX3, ACOX1, HADHA, EHHADH, ECI1, ECI2, ACAA1, HSD17B4, MYO5B, ACADVL, ACADM, ACAD9, ECHS1, HSD17B10, HADH, HADHB, ACAA2, DECR1, DECR2